# Aminoacyl-tRNA biosynthesis - Escherichia coli UM146
KEGG pathway elu00970
Organism: Escherichia coli UM146 (Prokaryotes > Bacteria > Enterobacteria > Escherichia)
Derived from the reference map by orthology, which does not show that the pathway is active here.
Class: Genetic Information Processing > Translation

[Reactions]
- L-Tyrosine => L-Tyrosyl-tRNA(Tyr). ATP + L-Tyrosine + tRNA(Tyr) <=> AMP + Diphosphate + L-Tyrosyl-tRNA(Tyr) (R02918, EC 6.1.1.1). Catalysed by tyrosyl-tRNA synthetase: UM146_08965.
- L-Alanine => L-Alanyl-tRNA. ATP + L-Alanine + tRNA(Ala) <=> AMP + Diphosphate + L-Alanyl-tRNA (R03038, EC 6.1.1.7). Catalysed by alanyl-tRNA synthetase: alaS (UM146_03110).
- L-Arginine => L-Arginyl-tRNA(Arg). ATP + L-Arginine + tRNA(Arg) <=> AMP + Diphosphate + L-Arginyl-tRNA(Arg) (R03646, EC 6.1.1.19). Catalysed by arginyl-tRNA synthetase: argS (UM146_07770).
- L-Asparagine => L-Asparaginyl-tRNA(Asn). ATP + L-Asparagine + tRNA(Asn) <=> AMP + Diphosphate + L-Asparaginyl-tRNA(Asn) (R03648, EC 6.1.1.22). Catalysed by asparaginyl-tRNA synthetase: asnC (UM146_12895).
- L-Cysteine => L-Cysteinyl-tRNA(Cys). ATP + L-Cysteine + tRNA(Cys) <=> AMP + Diphosphate + L-Cysteinyl-tRNA(Cys) (R03650, EC 6.1.1.16). Catalysed by cysteinyl-tRNA synthetase: cysS (UM146_14725).
- L-Glutamine => Glutaminyl-tRNA. ATP + L-Glutamine + tRNA(Gln) <=> AMP + Diphosphate + Glutaminyl-tRNA (R03652, EC 6.1.1.18). Catalysed by glutaminyl-tRNA synthetase: UM146_14155.
- Glycine => Glycyl-tRNA(Gly). ATP + Glycine + tRNA(Gly) <=> AMP + Diphosphate + Glycyl-tRNA(Gly) (R03654, EC 6.1.1.14). Catalysed by glycyl-tRNA synthetase alpha chain: glyQ (UM146_17965); glycyl-tRNA synthetase beta chain: glyS (UM146_17960).
- L-Histidine => L-Histidyl-tRNA(His). ATP + L-Histidine + tRNA(His) <=> AMP + Diphosphate + L-Histidyl-tRNA(His) (R03655, EC 6.1.1.21). Catalysed by histidyl-tRNA synthetase: hisS (UM146_04135).
- L-Isoleucine => L-Isoleucyl-tRNA(Ile). ATP + L-Isoleucine + tRNA(Ile) <=> AMP + Diphosphate + L-Isoleucyl-tRNA(Ile) (R03656, EC 6.1.1.5). Catalysed by isoleucyl-tRNA synthetase: ileS (UM146_22900).
- L-Leucine => L-Leucyl-tRNA. ATP + L-Leucine + tRNA(Leu) <=> AMP + Diphosphate + L-Leucyl-tRNA (R03657, EC 6.1.1.4). Catalysed by leucyl-tRNA synthetase: leuS (UM146_14305).
- L-Lysine => L-Lysyl-tRNA. ATP + L-Lysine + tRNA(Lys) <=> AMP + Diphosphate + L-Lysyl-tRNA (R03658, EC 6.1.1.6). Catalysed by lysyl-tRNA synthetase, class II: UM146_20885, lysS (UM146_02070).
- L-Methionine => L-Methionyl-tRNA. ATP + L-Methionine + tRNA(Met) <=> AMP + Diphosphate + L-Methionyl-tRNA (R03659, EC 6.1.1.10). Catalysed by methionyl-tRNA synthetase: metG (UM146_06220).
- L-Methionyl-tRNA + 10-Formyltetrahydrofolate <=> Tetrahydrofolate + N-Formylmethionyl-tRNA (R03940, EC 2.1.2.9). Catalysed by methionyl-tRNA formyltransferase: fmt (UM146_16345).
- L-Phenylalanine => L-Phenylalanyl-tRNA(Phe). ATP + L-Phenylalanine + tRNA(Phe) <=> AMP + Diphosphate + L-Phenylalanyl-tRNA(Phe) (R03660, EC 6.1.1.20). Catalysed by phenylalanyl-tRNA synthetase alpha chain: pheS (UM146_08580); phenylalanyl-tRNA synthetase beta chain: pheT (UM146_08585).
- L-Proline => L-Prolyl-tRNA(Pro). ATP + L-Proline + tRNA(Pro) <=> AMP + Diphosphate + L-Prolyl-tRNA(Pro) (R03661, EC 6.1.1.15). Catalysed by prolyl-tRNA synthetase: UM146_23780.
- L-Serine => L-Seryl-tRNA(Ser). ATP + L-Serine + tRNA(Ser) <=> AMP + Diphosphate + L-Seryl-tRNA(Ser) (R03662, EC 6.1.1.11). Catalysed by seryl-tRNA synthetase: UM146_13070.
- L-Threonine => L-Threonyl-tRNA(Thr). ATP + L-Threonine + tRNA(Thr) <=> AMP + Diphosphate + L-Threonyl-tRNA(Thr) (R03663, EC 6.1.1.3). Catalysed by threonyl-tRNA synthetase: UM146_08555.
- L-Tryptophan => L-Tryptophanyl-tRNA(Trp). ATP + L-Tryptophan + tRNA(Trp) <=> AMP + Diphosphate + L-Tryptophanyl-tRNA(Trp) (R03664, EC 6.1.1.2). Catalysed by tryptophanyl-tRNA synthetase: UM146_16975.
- L-Valine => L-Valyl-tRNA(Val). ATP + L-Valine + tRNA(Val) <=> AMP + Diphosphate + L-Valyl-tRNA(Val) (R03665, EC 6.1.1.9). Catalysed by valyl-tRNA synthetase: valS (UM146_21550).
- L-Aspartate => L-Aspartyl-tRNA(Asp). tRNA(Asp) + L-Aspartate + ATP <=> L-Aspartyl-tRNA(Asp) + Diphosphate + AMP (R05577, EC 6.1.1.12). Catalysed by aspartyl-tRNA synthetase: aspS (UM146_07820).
- L-Glutamate => L-Glutamyl-tRNA(Glu). tRNA(Glu) + L-Glutamate + ATP <=> L-Glutamyl-tRNA(Glu) + Diphosphate + AMP (R05578, EC 6.1.1.17). Catalysed by glutamyl-tRNA synthetase: gltX (UM146_04610).
- L-Serine => L-Seryl-tRNA(Sec). ATP + L-Serine + tRNA(Sec) <=> AMP + Diphosphate + L-Seryl-tRNA(Sec) (R08218, EC 6.1.1.11). Catalysed by seryl-tRNA synthetase: UM146_13070.
- L-Seryl-tRNA(Sec) => L-Selenocysteinyl-tRNA(Sec). L-Seryl-tRNA(Sec) + Selenophosphoric acid <=> L-Selenocysteinyl-tRNA(Sec) + Orthophosphate (R08219, EC 2.9.1.1). Catalysed by L-seryl-tRNA(Ser) seleniumtransferase: UM146_18120.

[Other genes on the map]
- UM146_t23853: tRNA-Ala [K14218]
- UM146_t23855: tRNA-Ala [K14218]
- UM146_t23931: tRNA-Ala [K14218]
- UM146_t23965: tRNA-Ala [K14218]
- UM146_t23987: tRNA-Ala [K14218]
- UM146_t23857: tRNA-Arg [K14219]
- UM146_t23837: tRNA-Arg [K14219]
- UM146_t23841: tRNA-Arg [K14219]
- UM146_t23839: tRNA-Arg [K14219]
- UM146_t23955: tRNA-Arg [K14219]
- UM146_t23883: tRNA-Arg [K14219]
- UM146_t23885: tRNA-Arg [K14219]
- UM146_t23895: tRNA-Arg [K14219]
- UM146_t23919: tRNA-OTHER [K14219]
- UM146_t23861: tRNA-Asn [K14220]
- UM146_t23865: tRNA-Asn [K14220]
- UM146_t23869: tRNA-Asn [K14220]
- UM146_t23863: tRNA-Asn [K14220]
- UM146_t23867: tRNA-Asn [K14220]
- UM146_t23927: tRNA-Asp [K14221]
- UM146_t23951: tRNA-Asp [K14221]
- UM146_t23929: tRNA-Asp [K14221]
- UM146_t23875: tRNA-Cys [K14222]
- UM146_t23915: tRNA-Gln [K14223]
- UM146_t23917: tRNA-Gln [K14223]
- UM146_t23909: tRNA-Gln [K14223]
- UM146_t23911: tRNA-Gln [K14223]
- UM146_t23843: tRNA-Glu [K14224]
- UM146_t23949: tRNA-Glu [K14224]
- UM146_t23943: tRNA-Glu [K14224]
- UM146_t23967: tRNA-Glu [K14224]
- UM146_t23827: tRNA-Gly [K14225]
- UM146_t23937: tRNA-Gly [K14225]
- UM146_t23873: tRNA-Gly [K14225]
- UM146_t23975: tRNA-Gly [K14225]
- UM146_t23971: tRNA-Gly [K14225]
- UM146_t23973: tRNA-Gly [K14225]
- UM146_t23957: tRNA-His [K14226]
- UM146_t23933: tRNA-Ile [K14227]
- UM146_t23963: tRNA-Ile [K14227]
- UM146_t23985: tRNA-Ile [K14227]
- UM146_t23907: tRNA-Leu [K14228]
- UM146_t23819: tRNA-Leu [K14228]
- UM146_t23977: tRNA-Leu [K14228]
- UM146_t23877: tRNA-Leu [K14228]
- UM146_t23959: tRNA-Leu [K14228]
- UM146_t23983: tRNA-Leu [K14228]
- UM146_t23979: tRNA-Leu [K14228]
- UM146_t23981: tRNA-Leu [K14228]
- UM146_t23845: tRNA-Lys [K14229]
- UM146_t23903: tRNA-Lys [K14229]
- UM146_t23821: tRNA-Met [K14230]
- UM146_t23833: tRNA-Met [K14230]
- UM146_t23831: tRNA-Met [K14230]
- UM146_t23829: tRNA-Met [K14230]
- UM146_t23823: tRNA-Met [K14230]
- UM146_t23887: tRNA-Met [K14230]
- UM146_t23905: tRNA-Met [K14230]
- UM146_t23913: tRNA-Met [K14230]
- UM146_t23825: tRNA-Phe [K14231]
- UM146_t23969: tRNA-Phe [K14231]
- UM146_t23859: tRNA-Pro [K14232]
- UM146_t23945: tRNA-Pro [K14232]
- UM146_t23961: tRNA-Pro [K14232]
- UM146_t23897: tRNA-Ser [K14233]
- UM146_t23835: tRNA-Ser [K14233]
- UM146_t23893: tRNA-Ser [K14233]
- UM146_t23899: tRNA-Ser [K14233]
- UM146_t23871: tRNA-Ser [K14233]
- UM146_t23817: tRNA-Thr [K14234]
- UM146_t23935: tRNA-Thr [K14234]
- UM146_t23941: tRNA-Thr [K14234]
- UM146_t23923: tRNA-Thr [K14234]
- UM146_t23925: tRNA-Thr [K14234]
- UM146_t23953: tRNA-Trp [K14235]
- UM146_t23939: tRNA-Tyr [K14236]
- UM146_t23889: tRNA-Tyr [K14236]
- UM146_t23891: tRNA-Tyr [K14236]
- UM146_t23847: tRNA-Val [K14237]
- UM146_t23849: tRNA-Val [K14237]
- UM146_t23851: tRNA-Val [K14237]
- UM146_t23881: tRNA-Val [K14237]
- UM146_t23879: tRNA-Val [K14237]
- UM146_t23947: tRNA-Sec [K14238]
